Pathway: Teichoic acid biosynthesis - Vreelandella venusta Y2
KEGG pathway hhh00552
Organism: Vreelandella venusta Y2 (Prokaryotes > Bacteria > other Gammaproteobacteria > Vreelandella)
The steps and any description are KEGG's general ones. This genome's genes are matched to them by orthology.
Only part of this genome's gene assignments is listed here.
Class: Metabolism > Glycan biosynthesis and metabolism

[Reactions]
- di-trans,poly-cis-Undecaprenyl diphosphate => di-trans,poly-cis-Undecaprenyl phosphate. di-trans,poly-cis-Undecaprenyl diphosphate + H2O <=> di-trans,poly-cis-Undecaprenyl phosphate + Orthophosphate (R05627, EC 3.6.1.27). Catalysed by undecaprenyl-diphosphatase: CLM76_05595; undecaprenyl-diphosphatase: CLM76_04065.
- UDP-D-glucose + 1,2-Diacyl-sn-glycerol => alpha-Glc-DAG. UDP-D-glucose + 1,2-Diacyl-sn-glycerol <=> UDP + alpha-Glc-DAG (R12902, EC 2.4.1.337). Catalysed by 1,2-diacylglycerol 3-alpha-glucosyltransferase: CLM76_00925.
